One subsystem of Path2Models BMID000000141728, a genome-scale metabolic model of Methanosphaerula palustris (strain ATCC BAA-1556 / DSM 19958 / E1-9c): 4 reactions and 8 genes.
The model assigns no subsystems; reactions are grouped by the KEGG pathway of their KEGG reaction, so a group may be only a fragment of its pathway. Arrows are two-way because the pipeline did not curate directions.

- CoA + acetoacetyl-CoA(4-) <=> 2 acetyl-CoA(4-) in the intracellular. Acetyl-CoA:acetyl-CoA C-acetyltransferase (EC 2.3.1.16, 2.3.1.9), encoded by MPAL_RS12515.
- H(+) + NADH(2-) + acetyl-CoA(4-) <=> CoA + acetaldehyde + NAD(+) in the intracellular. acetaldehyde:NAD+ oxidoreductase (CoA-acetylating) (EC 1.2.1.10), encoded by MetaCyc_GI2F_578_MONOMER.
- H(+) + 2-(carboxylatomethyl)-5-oxo-2,5-dihydro-2-furoate(2-) <=> CO(2) + 5-oxo-4,5-dihydro-2-furylacetate in the intracellular. 4-Carboxymuconolactone carboxy-lyase (EC 4.1.1.44), encoded by MPAL_RS12335 or MetaCyc_GI2F_311_MONOMER or MetaCyc_GI2F_1025_MONOMER or MetaCyc_GI2F_2534_MONOMER.
- (3E)-2-oxohex-3-enedioate <=> (3E)-2-oxohex-3-enedioate in the intracellular. R03966 (EC 5.3.2.-, 5.3.2.6), encoded by MPAL_RS00100 or MPAL_RS12490.

Subsystem: Benzoate degradation